Aminoacyl-tRNA biosynthesis in an organism or community that the file does not name
Subsystem of KEGGModel (opencobra/cobratoolbox), a genome-scale metabolic model of an organism or community that the file does not name. It holds 27 reactions.
The model file names no subsystems; reactions are grouped by the subsystem or pathway that their identifiers have in BiGG, VMH, KEGG or MetaCyc, so a group may be only a fragment of its pathway.

1. L-Tyrosine:tRNA(Tyr) ligase (AMP-forming)
   ATP C10H12N5O13P3 + L-Tyrosine + TRNA(Tyr) <=> Diphosphate + AMP C10H12N5O7P + L-Tyrosyl-tRNA(Tyr)  (cytosol)

2. L-Alanine:tRNA(Ala) ligase (AMP-forming)
   ATP C10H12N5O13P3 + L-Alanine + TRNA(Ala) <=> Diphosphate + AMP C10H12N5O7P + L-Alanyl-tRNA(Ala)  (cytosol)

3. L-Arginine:tRNA(Arg) ligase (AMP-forming)
   ATP C10H12N5O13P3 + arg-L + TRNA(Arg) <=> Diphosphate + AMP C10H12N5O7P + L-Arginyl-tRNA(Arg)  (cytosol)

4. L-Aspartate:tRNAAsp ligase (AMP-forming)
   ATP C10H12N5O13P3 + asp-L + TRNA Asn C10H17O10PR2 <=> Diphosphate + AMP C10H12N5O7P + Asp-tRNA(Asn)  (cytosol)

5. Asp-tRNA(Asn):L-glutamine amido-ligase (ADP-forming)
   Phosphate + ADP C10H12N5O10P2 + glu-L + L-Asparaginyl-tRNA(Asn) <=> H2O + ATP C10H12N5O13P3 + L-Glutamine + Asp-tRNA(Asn)  (cytosol)

6. L-Glutamine:tRNA(Gln) ligase (AMP-forming)
   ATP C10H12N5O13P3 + L-Glutamine + TRNA(Gln) <=> Diphosphate + AMP C10H12N5O7P + L-Glutaminyl-tRNA(Gln)  (cytosol)

7. glutamyl-tRNA(Gln) amidotransferase
   Phosphate + ADP C10H12N5O10P2 + glu-L + L-Glutaminyl-tRNA(Gln) <=> H2O + ATP C10H12N5O13P3 + L-Glutamine + Glu-tRNA(Gln)  (cytosol)

8. L-Glutamate:tRNA(Gln) ligase (AMP-forming)
   ATP C10H12N5O13P3 + glu-L + TRNA(Gln) <=> Diphosphate + AMP C10H12N5O7P + Glu-tRNA(Gln)  (cytosol)

9. L-Asparagine:tRNA(Asn) ligase (AMP-forming)
   ATP C10H12N5O13P3 + L-Asparagine + TRNA Asn C10H17O10PR2 <=> Diphosphate + AMP C10H12N5O7P + L-Asparaginyl-tRNA(Asn)  (cytosol)

10. L-Cysteine:tRNA(Cys) ligase (AMP-forming)
   ATP C10H12N5O13P3 + L-Cysteine + TRNA(Cys) <=> Diphosphate + AMP C10H12N5O7P + L-Cysteinyl-tRNA(Cys)  (cytosol)

11. O-phosphoseryl-tRNA(Cys):hydrogen-sulfide2-amino-2-[tRNA(Cys)-carbonyl]ethyltransferase
   h2s + O-Phosphoseryl-tRNA(Cys) <=> Phosphate + L-Cysteinyl-tRNA(Cys)  (cytosol)

12. Glycine:tRNA(Gly) ligase (AMP-forming)
   ATP C10H12N5O13P3 + gly + TRNA(Gly) <=> Diphosphate + AMP C10H12N5O7P + Glycyl-tRNA(Gly)  (cytosol)

13. L-Histidine:tRNA(His) ligase (AMP-forming)
   ATP C10H12N5O13P3 + L-Histidine + TRNA(His) <=> Diphosphate + AMP C10H12N5O7P + L-Histidyl-tRNA(His)  (cytosol)

14. L-Isoleucine:tRNA(Ile) ligase (AMP-forming)
   ATP C10H12N5O13P3 + L-Isoleucine + TRNA(Ile) <=> Diphosphate + AMP C10H12N5O7P + L-Isoleucyl-tRNA(Ile)  (cytosol)

15. L-Leucine:tRNA(Leu) ligase (AMP-forming)
   ATP C10H12N5O13P3 + L-Leucine + TRNA(Leu) <=> Diphosphate + AMP C10H12N5O7P + L-Leucyl-tRNA(Leu)  (cytosol)

16. L-Lysine:tRNALys ligase (AMP-forming)
   ATP C10H12N5O13P3 + lys-L + TRNA(Lys) <=> Diphosphate + AMP C10H12N5O7P + L-Lysine-tRNA (Lys)  (cytosol)

17. L-Methionine:tRNAMet ligase (AMP-forming)
   ATP C10H12N5O13P3 + L-Methionine + TRNA(Met) <=> Diphosphate + AMP C10H12N5O7P + L-Methionyl-tRNA (Met)  (cytosol)

18. L-Phenylalanine:tRNA(Ala) ligase (AMP-forming)
   ATP C10H12N5O13P3 + L-Phenylalanine + TRNA(Phe) <=> Diphosphate + AMP C10H12N5O7P + L-Phenylalanyl-tRNA(Phe)  (cytosol)

19. L-Proline:tRNA(Pro) ligase (AMP-forming)
   ATP C10H12N5O13P3 + L-Proline + TRNA(Pro) <=> Diphosphate + AMP C10H12N5O7P + L-Prolyl-tRNA(Pro)  (cytosol)

20. L-Serine:tRNA(Ser) ligase (AMP-forming)
   ATP C10H12N5O13P3 + L-Serine + TRNA(Ser) <=> Diphosphate + AMP C10H12N5O7P + L-Seryl-tRNA(Ser)  (cytosol)

21. L-Threonine:tRNA(Thr) ligase (AMP-forming)
   ATP C10H12N5O13P3 + L-Threonine + TRNA(Thr) <=> Diphosphate + AMP C10H12N5O7P + L-Threonyl-tRNA(Thr)  (cytosol)

22. L-Tryptophan -tRNA(Trp) ligase (AMP-forming)
   ATP C10H12N5O13P3 + L-Tryptophan + TRNA(Trp) <=> Diphosphate + AMP C10H12N5O7P + L-Tryptophanyl-tRNA(Trp)  (cytosol)

23. L-Valine:tRNAVal ligase (AMP-forming)
   ATP C10H12N5O13P3 + L-Valine + TRNA(Val) <=> Diphosphate + AMP C10H12N5O7P + L-Valyl-tRNA(Val)  (cytosol)

24. L-Aspartate:tRNA(Asp) ligase (AMP-forming)
   ATP C10H12N5O13P3 + asp-L + TRNA(Asp) <=> Diphosphate + AMP C10H12N5O7P + L-Aspartyl-tRNA(Asp)  (cytosol)

25. rxn11747
   ATP C10H12N5O13P3 + L-Serine + tRNA(Sec) <=> Diphosphate + AMP C10H12N5O7P + sertrna(sec)  (cytosol)

26. O-phospho-L-serine:tRNA(Cys) ligase (AMP-forming)
   ATP C10H12N5O13P3 + phosphoserine + TRNA(Cys) <=> Diphosphate + AMP C10H12N5O7P + O-Phosphoseryl-tRNA(Cys)  (cytosol)

27. L-pyrrolysine:tRNA(Pyl) ligase (AMP-forming)
   ATP C10H12N5O13P3 + tRNA(Pyl) + Pyrrolysine <=> Diphosphate + AMP C10H12N5O7P + L-Pyrrolysyl-tRNA(Pyl)  (cytosol)